# Nitrogen cycle - Desulfosporosinus acidiphilus
KEGG pathway dai01310
Organism: Desulfosporosinus acidiphilus (Prokaryotes > Bacteria > Clostridia > Desulfosporosinus)
Genes are placed on KEGG's reference pathway by orthology. The organism may not use every step.
Class: Pathway map

Reactions:
  Nitrogen => Ammonia. 16 ATP + Nitrogen + 8 Reduced ferredoxin + 8 H+ + 16 H2O <=> 16 Orthophosphate + 16 ADP + 8 Oxidized ferredoxin + 2 Ammonia + Hydrogen (R05185, EC 1.18.6.1). Catalysed by nitrogenase molybdenum-iron protein alpha chain: Desaci_4035; nitrogenase iron protein NifH: Desaci_4036; nitrogenase molybdenum-iron protein beta chain: Desaci_4034.
  Hydroxylamine => Nitrite. Hydroxylamine + H2O + 4 Ferricytochrome c <=> Nitrite + 4 Ferrocytochrome c + 5 H+ (R10164, EC 1.7.2.6). Catalysed by hydroxylamine dehydrogenase: Desaci_0102, Desaci_0818.
  Nitric oxide => Nitrous oxide. 2 Nitric oxide + 2 Ferrocytochrome c + 2 H+ <=> Nitrous oxide + 2 Ferricytochrome c + H2O (R00294, EC 1.7.2.5). Catalysed by nitric oxide reductase subunit C: Desaci_0948; nitric oxide reductase subunit B: Desaci_0949.
  Nitrite => Ammonia. Ammonia + 2 H2O + 6 Ferricytochrome c <=> Nitrite + 6 Ferrocytochrome c + 6 H+ (R05712, EC 1.7.2.2). Catalysed by cytochrome c nitrite reductase small subunit: Desaci_1093, Desaci_2176, Desaci_2676.

Modules complete in this genome:
  Nitrogen fixation, nitrogen => ammonia (M00175)
